combined_model_with_databases_subs (diCenzo-Lab/011_2023_Soybean_FBA): Pantothenate and CoA biosynthesis rn01100 Metabolic pathways rn01240 Biosynthesis of cofactors MODULE M00120 Coenzyme A biosynthesis, pantothenate => CoA
Organism: an organism or community that the file does not name
4 reactions and 24 genes.

reaction | equation | compartment | EC | gene rule | PMID
Shoot_MNXR97762_c: Shoot R DEPHOSPHOCOAKIN-RXN c | Shoot_MNXM3 + Shoot_MNXM481 → Shoot_MNXM12 + Shoot_MNXM1 + Shoot_MNXM7 | cytosol | - | Shoot_GN7V-64202 or Shoot_GN7V-46465 or Shoot_GN7V-59842 | -
Shoot_MNXR103050_c: Shoot R PANTOTHENATE-KIN-RXN c | Shoot_MNXM364 + Shoot_MNXM3 → Shoot_MNXM1 + Shoot_MNXM415 + Shoot_MNXM7 | cytosol | - | Shoot_GN7V-45423 or Shoot_GN7V-46648 or Shoot_GN7V-48213 or Shoot_GN7V-48430 or Shoot_GN7V-48786 or Shoot_GN7V-50285 or Shoot_GN7V-50961 or Shoot_GN7V-58808 or Shoot_GN7V-59196 | -
Root_MNXR97762_c: Root R DEPHOSPHOCOAKIN-RXN c | Root_MNXM3 + Root_MNXM481 → Root_MNXM12 + Root_MNXM1 + Root_MNXM7 | cytosol | - | Root_GN7V-64202 or Root_GN7V-46465 or Root_GN7V-59842 | -
Root_MNXR103050_c: Root R PANTOTHENATE-KIN-RXN c | Root_MNXM364 + Root_MNXM3 → Root_MNXM1 + Root_MNXM415 + Root_MNXM7 | cytosol | - | Root_GN7V-45423 or Root_GN7V-46648 or Root_GN7V-48213 or Root_GN7V-48430 or Root_GN7V-48786 or Root_GN7V-50285 or Root_GN7V-50961 or Root_GN7V-58808 or Root_GN7V-59196 | -

Genes: Shoot_GN7V-64202, Shoot_GN7V-46465, Shoot_GN7V-59842, Shoot_GN7V-45423, Shoot_GN7V-46648, Shoot_GN7V-48213, Shoot_GN7V-48430, Shoot_GN7V-48786, Shoot_GN7V-50285, Shoot_GN7V-50961, Shoot_GN7V-58808, Shoot_GN7V-59196, Root_GN7V-64202, Root_GN7V-46465, Root_GN7V-59842, Root_GN7V-45423, Root_GN7V-46648, Root_GN7V-48213, Root_GN7V-48430, Root_GN7V-48786, Root_GN7V-50285, Root_GN7V-50961, Root_GN7V-58808, Root_GN7V-59196